Tranpsort, Inner Membrane in Klebsiella pneumoniae strain iKP_SP1188
Subsystem of iYL1228 strain model iKP_SP1188, a genome-scale metabolic model of Klebsiella pneumoniae strain iKP_SP1188. It holds 155 reactions and 136 genes.

1. 1,4-alpha-D-glucan transport via ABC system (periplasm) (14GLUCANabcpp)
   1,4-alpha-D-glucan [periplasm] + ATP C10H12N5O13P3 [cytosol] + H2O [cytosol] -> 1,4-alpha-D-glucan [cytosol] + ADP C10H12N5O10P2 [cytosol] + H+ [cytosol] + Phosphate [cytosol]
   Genes: KPSP_02816 and KPSP_02814 and KPSP_02817 and KPSP_02815

2. 2-Acyl-sn-glycero-3-phosphatidate (n-C12:0) transporter via facilitated diffusion (periplasm) (2AGPA120tipp)
   2-dodecanoyl-sn-glycerol 3-phosphate [periplasm] -> 2-dodecanoyl-sn-glycerol 3-phosphate [cytosol]
   Genes: KPSP_01489

3. 2-Acyl-sn-glycero-3-phosphatidate (n-C14:0) transporter via facilitated diffusion (periplasm) (2AGPA140tipp)
   2-tetradecanoyl-sn-glycerol 3-phosphate [periplasm] -> 2-tetradecanoyl-sn-glycerol 3-phosphate [cytosol]
   Genes: KPSP_01489

4. 2-Acyl-sn-glycero-3-phosphatidate (n-C14:1) transporter via facilitated diffusion (periplasm) (2AGPA141tipp)
   2-tetradec-7-enoyl-sn-glycerol 3-phosphate [periplasm] -> 2-tetradec-7-enoyl-sn-glycerol 3-phosphate [cytosol]
   Genes: KPSP_01489

5. 2-Acyl-sn-glycero-3-phosphatidate (n-C16:0) transporter via facilitated diffusion (periplasm) (2AGPA160tipp)
   2-hexadecanoyl-sn-glycerol 3-phosphate [periplasm] -> 2-hexadecanoyl-sn-glycerol 3-phosphate [cytosol]
   Genes: KPSP_01489

6. 2-Acyl-sn-glycero-3-phosphatidate (n-C16:1) transporter via facilitated diffusion (periplasm) (2AGPA161tipp)
   2-hexadec-9-enoyl-sn-glycerol 3-phosphate [periplasm] -> 2-hexadec-9-enoyl-sn-glycerol 3-phosphate [cytosol]
   Genes: KPSP_01489

7. 2-Acyl-sn-glycero-3-phosphatidate (n-C18:0) transporter via facilitated diffusion (periplasm) (2AGPA180tipp)
   2-octadecanoyl-sn-glycerol 3-phosphate [periplasm] -> 2-octadecanoyl-sn-glycerol 3-phosphate [cytosol]
   Genes: KPSP_01489

8. 2-Acyl-sn-glycero-3-phosphatidate (n-C18:1) transporter via facilitated diffusion (periplasm) (2AGPA181tipp)
   2-octadec-11-enoyl-sn-glycerol 3-phosphate [periplasm] -> 2-octadec-11-enoyl-sn-glycerol 3-phosphate [cytosol]
   Genes: KPSP_01489

9. 2-Acyl-sn-glycero-3-phosphoethanolamine (n-C12:0) transporter via facilitated diffusion (periplasm) (2AGPE120tipp)
   2-Acyl-sn-glycero-3-phosphoethanolamine (n-C12:0) [periplasm] -> 2-Acyl-sn-glycero-3-phosphoethanolamine (n-C12:0) [cytosol]
   Genes: KPSP_01489

10. 2-Acyl-sn-glycero-3-phosphoethanolamine (n-C14:0) transporter via facilitated diffusion (periplasm) (2AGPE140tipp)
   2-Acyl-sn-glycero-3-phosphoethanolamine (n-C14:0) [periplasm] -> 2-Acyl-sn-glycero-3-phosphoethanolamine (n-C14:0) [cytosol]
   Genes: KPSP_01489

11. 2-Acyl-sn-glycero-3-phosphoethanolamine (n-C14:1) transporter via facilitated diffusion (periplasm) (2AGPE141tipp)
   2-Acyl-sn-glycero-3-phosphoethanolamine (n-C14:1) [periplasm] -> 2-Acyl-sn-glycero-3-phosphoethanolamine (n-C14:1) [cytosol]
   Genes: KPSP_01489

12. 2-Acyl-sn-glycero-3-phosphoethanolamine (n-C16:0) transporter via facilitated diffusion (periplasm) (2AGPE160tipp)
   2-Acyl-sn-glycero-3-phosphoethanolamine (n-C16:0) [periplasm] -> 2-Acyl-sn-glycero-3-phosphoethanolamine (n-C16:0) [cytosol]
   Genes: KPSP_01489

13. 2-Acyl-sn-glycero-3-phosphoethanolamine (n-C16:1) transporter via facilitated diffusion (periplasm) (2AGPE161tipp)
   2-Acyl-sn-glycero-3-phosphoethanolamine (n-C16:1) [periplasm] -> 2-Acyl-sn-glycero-3-phosphoethanolamine (n-C16:1) [cytosol]
   Genes: KPSP_01489

14. 2-Acyl-sn-glycero-3-phosphoethanolamine (n-C18:0) transporter via facilitated diffusion (periplasm) (2AGPE180tipp)
   2-Acyl-sn-glycero-3-phosphoethanolamine (n-C18:0) [periplasm] -> 2-Acyl-sn-glycero-3-phosphoethanolamine (n-C18:0) [cytosol]
   Genes: KPSP_01489

15. 2-Acyl-sn-glycero-3-phosphoethanolamine (n-C18:1) transporter via facilitated diffusion (periplasm) (2AGPE181tipp)
   2-Acyl-sn-glycero-3-phosphoethanolamine (n-C18:1) [periplasm] -> 2-Acyl-sn-glycero-3-phosphoethanolamine (n-C18:1) [cytosol]
   Genes: KPSP_01489

16. 2-Acyl-sn-glycero-3-phosphoglycerol (n-C12:0) transporter via facilitated diffusion (periplasm) (2AGPG120tipp)
   2-Acyl-sn-glycero-3-phosphoglycerol (n-C12:0) [periplasm] -> 2-Acyl-sn-glycero-3-phosphoglycerol (n-C12:0) [cytosol]
   Genes: KPSP_01489

17. 2-Acyl-sn-glycero-3-phosphoglycerol (n-C14:0) transporter via facilitated diffusion (periplasm) (2AGPG140tipp)
   2-Acyl-sn-glycero-3-phosphoglycerol (n-C14:0) [periplasm] -> 2-Acyl-sn-glycero-3-phosphoglycerol (n-C14:0) [cytosol]
   Genes: KPSP_01489

18. 2-Acyl-sn-glycero-3-phosphoglycerol (n-C14:1) transporter via facilitated diffusion (periplasm) (2AGPG141tipp)
   2-Acyl-sn-glycero-3-phosphoglycerol (n-C14:1) [periplasm] -> 2-Acyl-sn-glycero-3-phosphoglycerol (n-C14:1) [cytosol]
   Genes: KPSP_01489

19. 2-Acyl-sn-glycero-3-phosphoglycerol (n-C16:0) transporter via facilitated diffusion (periplasm) (2AGPG160tipp)
   2-Acyl-sn-glycero-3-phosphoglycerol (n-C16:0) [periplasm] -> 2-Acyl-sn-glycero-3-phosphoglycerol (n-C16:0) [cytosol]
   Genes: KPSP_01489

20. 2-Acyl-sn-glycero-3-phosphoglycerol (n-C16:1) transporter via facilitated diffusion (periplasm) (2AGPG161tipp)
   2-Acyl-sn-glycero-3-phosphoglycerol (n-C16:1) [periplasm] -> 2-Acyl-sn-glycero-3-phosphoglycerol (n-C16:1) [cytosol]
   Genes: KPSP_01489

21. 2-Acyl-sn-glycero-3-phosphoglycerol (n-C18:0) transporter via facilitated diffusion (periplasm) (2AGPG180tipp)
   2-Acyl-sn-glycero-3-phosphoglycerol (n-C18:0) [periplasm] -> 2-Acyl-sn-glycero-3-phosphoglycerol (n-C18:0) [cytosol]
   Genes: KPSP_01489

22. 2-Acyl-sn-glycero-3-phosphoglycerol (n-C18:1) transporter via facilitated diffusion (periplasm) (2AGPG181tipp)
   2-Acyl-sn-glycero-3-phosphoglycerol (n-C18:1) [periplasm] -> 2-Acyl-sn-glycero-3-phosphoglycerol (n-C18:1) [cytosol]
   Genes: KPSP_01489

23. 4-aminobutyrate transport in via proton symport (periplasm) (ABUTt2pp)
   4-Aminobutanoate [periplasm] + H+ [periplasm] -> 4-Aminobutanoate [cytosol] + H+ [cytosol]
   Genes: KPSP_04450

24. N-Acetyl-D-glucosamine transport via PEP:Pyr PTS  (periplasm) (ACGAptspp)
   N-Acetyl-D-glucosamine [periplasm] + Phosphoenolpyruvate [cytosol] -> N-Acetyl-D-glucosamine 6-phosphate [cytosol] + Pyruvate [cytosol]
   Genes: (KPSP_00631 and KPSP_03421 and KPSP_00632 and KPSP_00633) or (KPSP_00433 and KPSP_00632 and KPSP_00633)

25. N-acetyl-D-mannosamine transport via PTS  (periplasm) (ACMANAptspp)
   N-Acetyl-D-mannosamine [periplasm] + Phosphoenolpyruvate [cytosol] -> N-Acetyl-D-mannosamine 6-phosphate [cytosol] + Pyruvate [cytosol]
   Genes: KPSP_02078 and KPSP_00632 and KPSP_02077 and KPSP_02076 and KPSP_00633

26. N-acetylmuramate transport via PEP:Pyr PTS (periplasm) (ACMUMptspp)
   N-Acetylmuramate [periplasm] + Phosphoenolpyruvate [cytosol] -> N-acetylmuramate 6-phosphate [cytosol] + Pyruvate [cytosol]
   Genes: KPSP_00631 and KPSP_00632 and KPSP_01565 and KPSP_00633

27. O-Acetyl-L-serine export via facilitated transport (ACSERtpp)
   O-Acetyl-L-serine [cytosol] -> O-Acetyl-L-serine [periplasm]
   Genes: KPSP_04294 or KPSP_04417

28. Na+/Acetate symport (periplasm) (ACt4pp)
   Acetate [periplasm] + Sodium [periplasm] -> Acetate [cytosol] + Sodium [cytosol]
   Genes: KPSP_02864

29. Adenosine transport in via proton symport (periplasm) (ADNt2pp)
   Adenosine [periplasm] + H+ [periplasm] -> Adenosine [cytosol] + H+ [cytosol]
   Genes: KPSP_01350 or KPSP_00651

30. Adenosylcobalamin transport via ABC system (periplasm) (ADOCBLabcpp)
   Adenosylcobalamin [periplasm] + ATP C10H12N5O13P3 [cytosol] + H2O [cytosol] -> Adenosylcobalamin [cytosol] + ADP C10H12N5O10P2 [cytosol] + H+ [cytosol] + Phosphate [cytosol]
   Genes: KPSP_02577 and KPSP_03963 and KPSP_03966

31. 2-oxoglutarate reversible transport via symport (periplasm) (AKGt2rpp)
   2-Oxoglutarate [periplasm] + H+ [periplasm] <-> 2-Oxoglutarate [cytosol] + H+ [cytosol]
   Genes: KPSP_00485

32. D-alanyl-D-alanine (DalaDala) transport via ABC system (periplasm) (ALAALAabcpp)
   D-Alanyl-D-alanine [periplasm] + ATP C10H12N5O13P3 [cytosol] + H2O [cytosol] -> ADP C10H12N5O10P2 [cytosol] + D-Alanyl-D-alanine [cytosol] + H+ [cytosol] + Phosphate [cytosol]
   Genes: KPSP_01711 and KPSP_01712 and KPSP_01708 and KPSP_01709 and KPSP_01710

33. L-alanine transport via ABC system (periplasm) (ALAabcpp)
   L-Alanine [periplasm] + ATP C10H12N5O13P3 [cytosol] + H2O [cytosol] -> ADP C10H12N5O10P2 [cytosol] + L-Alanine [cytosol] + H+ [cytosol] + Phosphate [cytosol]
   Genes: KPSP_05005 and KPSP_05008 and KPSP_05007 and KPSP_01785 and KPSP_05006

34. L-alanine transport in via proton symport (periplasm) (ALAt2pp)
   L-Alanine [periplasm] + H+ [periplasm] -> L-Alanine [cytosol] + H+ [cytosol]
   Genes: KPSP_02979

35. L-alanine transport in via sodium symport (periplasm) (ALAt4pp)
   L-Alanine [periplasm] + Sodium [periplasm] -> L-Alanine [cytosol] + Sodium [cytosol]
   Genes: KPSP_03257

36. Aerobactin transport via ABC system (periplasm) (ARBTNabcpp)
   Aerobactin [periplasm] + ATP C10H12N5O13P3 [cytosol] + H2O [cytosol] -> ADP C10H12N5O10P2 [cytosol] + Aerobactin [cytosol] + H+ [cytosol] + Phosphate [cytosol]
   Genes: KPSP_02570 and KPSP_02571 and KPSP_02572

37. L-ascorbate transport via PEP:Pyr PTS (periplasm) (ASCBptspp)
   L-Ascorbate [periplasm] + Phosphoenolpyruvate [cytosol] -> L-ascorbate-6-phosphate [cytosol] + Pyruvate [cytosol]
   Genes: KPSP_02967 and KPSP_02965 and KPSP_02966 and KPSP_00632 and KPSP_00633

38. L-asparagine reversible transport via proton symport (periplasm) (ASNt2rpp)
   L-Asparagine [periplasm] + H+ [periplasm] <-> L-Asparagine [cytosol] + H+ [cytosol]
   Genes: KPSP_01091

39. Arsenite efflux via ATP hydrolysis (periplasm) (ASO3t8pp), EC 3.6.3.16
   Arsenite [cytosol] + ATP C10H12N5O13P3 [cytosol] + H2O [cytosol] -> ADP C10H12N5O10P2 [cytosol] + Arsenite [periplasm] + H+ [cytosol] + Phosphate [cytosol]
   Genes: KPSP_01429

40. L-aspartate transport via ABC system (periplasm) (ASPabcpp), EC 3.6.3.21
   L-Aspartate [periplasm] + ATP C10H12N5O13P3 [cytosol] + H2O [cytosol] -> ADP C10H12N5O10P2 [cytosol] + L-Aspartate [cytosol] + H+ [cytosol] + Phosphate [cytosol]
   Genes: KPSP_00411 and KPSP_00413 and KPSP_00412 and KPSP_00414

41. Aspartate transport via proton symport (2 H) (periplasm) (ASPt2_2pp)
   L-Aspartate [periplasm] + 2 H+ [periplasm] -> L-Aspartate [cytosol] + 2 H+ [cytosol]
   Genes: KPSP_01730

42. L-asparate transport via proton symport (3 H) (periplasm) (ASPt2_3pp)
   L-Aspartate [periplasm] + 3 H+ [periplasm] -> L-Aspartate [cytosol] + 3 H+ [cytosol]
   Genes: KPSP_02911 or KPSP_04679

43. L-aspartate transport in via proton symport (periplasm) (ASPt2pp)
   L-Aspartate [periplasm] + H+ [periplasm] -> L-Aspartate [cytosol] + H+ [cytosol]
   Genes: KPSP_02867

44. Beta-alanine transport in via proton symport (periplasm) (BALAt2pp)
   Beta-Alanine [periplasm] + H+ [periplasm] -> Beta-Alanine [cytosol] + H+ [cytosol]
   Genes: KPSP_02979

45. Butanesulfonate transport via ABC system (periplasm) (BUTSO3abcpp)
   ATP C10H12N5O13P3 [cytosol] + Butanesulfonate [periplasm] + H2O [cytosol] -> ADP C10H12N5O10P2 [cytosol] + Butanesulfonate [cytosol] + H+ [cytosol] + Phosphate [cytosol]
   Genes: (KPSP_04227 and KPSP_04229 and KPSP_04230) or (KPSP_00026 and KPSP_00027 and KPSP_00028)

46. Cobinamide transport via ABC system (uptake, periplasm) (CBIuabcpp), EC 3.6.3.33
   ATP C10H12N5O13P3 [cytosol] + Cobinamide [periplasm] + H2O [cytosol] -> ADP C10H12N5O10P2 [cytosol] + Cobinamide [cytosol] + H+ [cytosol] + Phosphate [cytosol]
   Genes: KPSP_02577 and KPSP_03963 and KPSP_03966

47. Cob(1)alamin transport via ABC system (periplasm) (CBL1abcpp), EC 3.6.3.33
   ATP C10H12N5O13P3 [cytosol] + Cob(I)alamin [periplasm] + H2O [cytosol] -> ADP C10H12N5O10P2 [cytosol] + Cob(I)alamin [cytosol] + H+ [cytosol] + Phosphate [cytosol]
   Genes: KPSP_02577 and KPSP_03963 and KPSP_03966

48. L-Cysteinylglycine (Cys-Gly) transport via ABC system (periplasm) (CGLYabcpp)
   ATP C10H12N5O13P3 [cytosol] + Cys Gly C5H10N2O3S [periplasm] + H2O [cytosol] -> ADP C10H12N5O10P2 [cytosol] + Cys Gly C5H10N2O3S [cytosol] + H+ [cytosol] + Phosphate [cytosol]
   Genes: KPSP_01711 and KPSP_01712 and KPSP_01708 and KPSP_01709 and KPSP_01710

49. Choline transport via ABC system (periplasm) (CHLabcpp)
   ATP C10H12N5O13P3 [cytosol] + Choline C5H14NO [periplasm] + H2O [cytosol] -> ADP C10H12N5O10P2 [cytosol] + Choline C5H14NO [cytosol] + H+ [cytosol] + Phosphate [cytosol]
   Genes: KPSP_00828 and KPSP_00827 and KPSP_00829 and KPSP_00826

50. Choline transport via proton symport (periplasm) (CHLt2pp)
   Choline C5H14NO [periplasm] + H+ [periplasm] -> Choline C5H14NO [cytosol] + H+ [cytosol]
   Genes: KPSP_00317

51. Coprogen transport via ABC system (periplasm) (CPGNabcpp)
   ATP C10H12N5O13P3 [cytosol] + Coprogen [periplasm] + H2O [cytosol] -> ADP C10H12N5O10P2 [cytosol] + Coprogen [cytosol] + H+ [cytosol] + Phosphate [cytosol]
   Genes: KPSP_02570 and KPSP_02571 and KPSP_02572

52. D-carnitine transport via ABC system (periplasm) (CRNDabcpp)
   ATP C10H12N5O13P3 [cytosol] + D-Carnitine [periplasm] + H2O [cytosol] -> ADP C10H12N5O10P2 [cytosol] + D-Carnitine [cytosol] + H+ [cytosol] + Phosphate [cytosol]
   Genes: KPSP_03755 and KPSP_03754 and KPSP_03756

53. D-carnitine outward transport (H+ antiport) (CRNDt2rpp)
   D-Carnitine [periplasm] + H+ [periplasm] <-> D-Carnitine [cytosol] + H+ [cytosol]
   Genes: KPSP_02890

54. L-carnitine transport via ABC system (periplasm) (CRNabcpp)
   ATP C10H12N5O13P3 [cytosol] + L-Carnitine [periplasm] + H2O [cytosol] -> ADP C10H12N5O10P2 [cytosol] + L-Carnitine [cytosol] + H+ [cytosol] + Phosphate [cytosol]
   Genes: KPSP_03754 and KPSP_03755 and KPSP_03756

55. L-carnitine outward transport (H+ antiport) (CRNt2rpp)
   L-Carnitine [periplasm] + H+ [periplasm] <-> L-Carnitine [cytosol] + H+ [cytosol]
   Genes: KPSP_02890

56. Crotonobetaine transport via ABC system (periplasm) (CTBTabcpp)
   ATP C10H12N5O13P3 [cytosol] + Crotonobetaine [periplasm] + H2O [cytosol] -> ADP C10H12N5O10P2 [cytosol] + Crotonobetaine [cytosol] + H+ [cytosol] + Phosphate [cytosol]
   Genes: KPSP_03754 and KPSP_03755 and KPSP_03756

57. Cronobetaine outward transport (H+ antiport) (CTBTt2rpp)
   Crotonobetaine [periplasm] + H+ [periplasm] <-> Crotonobetaine [cytosol] + H+ [cytosol]
   Genes: KPSP_02890

58. Cyanate transport via proton symport (periplasm) (CYNTt2pp)
   Cyanate [periplasm] + H+ [periplasm] -> Cyanate [cytosol] + H+ [cytosol]
   Genes: KPSP_00661

59. L-cysteine export via ABC system (cytoplasm to periplasm) (CYSabc2pp), EC 3.6.3.21
   ATP C10H12N5O13P3 [cytosol] + L-Cysteine [cytosol] + H2O [cytosol] -> ADP C10H12N5O10P2 [cytosol] + L-Cysteine [periplasm] + H+ [cytosol] + Phosphate [cytosol]
   Genes: KPSP_02783 and KPSP_02782

60. L-cysteine export via facilitated transport (CYStpp)
   L-Cysteine [cytosol] -> L-Cysteine [periplasm]
   Genes: KPSP_04417 or KPSP_04294

61. Cytidine transport in via proton symport (periplasm) (CYTDt2pp)
   Cytidine [periplasm] + H+ [periplasm] -> Cytidine [cytosol] + H+ [cytosol]
   Genes: KPSP_01350 or KPSP_00651

62. D-lactate transport via proton symport (periplasm) (D_LACt2pp)
   H+ [periplasm] + D-Lactate [periplasm] <-> H+ [cytosol] + D-Lactate [cytosol]
   Genes: KPSP_01663

63. Deoxyadenosine transport in via proton symport (periplasm) (DADNt2pp)
   Deoxyadenosine [periplasm] + H+ [periplasm] -> Deoxyadenosine [cytosol] + H+ [cytosol]
   Genes: KPSP_00651 or KPSP_01350

64. D-alanine transport in via proton symport (periplasm) (DALAt2pp)
   D-Alanine [periplasm] + H+ [periplasm] -> D-Alanine [cytosol] + H+ [cytosol]
   Genes: KPSP_02979

65. Deoxycytidine transport in via proton symport (periplasm) (DCYTt2pp)
   Deoxycytidine [periplasm] + H+ [periplasm] -> Deoxycytidine [cytosol] + H+ [cytosol]
   Genes: KPSP_01350 or KPSP_00651

66. Deoxyguanosine transport in via proton symport (periplasm) (DGSNt2pp)
   Deoxyguanosine [periplasm] + H+ [periplasm] -> Deoxyguanosine [cytosol] + H+ [cytosol]
   Genes: KPSP_01350

67. Deoxyinosine transport in via proton symport (periplasm) (DINSt2pp)
   Deoxyinosine [periplasm] + H+ [periplasm] -> Deoxyinosine [cytosol] + H+ [cytosol]
   Genes: KPSP_01350

68. D-serine transport in via proton symport (periplasm) (DSERt2pp)
   H+ [periplasm] + D-Serine [periplasm] -> H+ [cytosol] + D-Serine [cytosol]
   Genes: KPSP_02979

69. Deoxyuridine transport in via proton symport (periplasm) (DURIt2pp)
   Deoxyuridine [periplasm] + H+ [periplasm] -> Deoxyuridine [cytosol] + H+ [cytosol]
   Genes: KPSP_00651 or KPSP_01350

70. Ethanesulfonate transport via ABC system (periplasm) (ETHSO3abcpp)
   ATP C10H12N5O13P3 [cytosol] + Ethanesulfonate [periplasm] + H2O [cytosol] -> ADP C10H12N5O10P2 [cytosol] + Ethanesulfonate [cytosol] + H+ [cytosol] + Phosphate [cytosol]
   Genes: KPSP_04227 and KPSP_04229 and KPSP_04230

71. Fructose-6-phosphate transport via phosphate antiport (periplasm) (F6Pt6_2pp)
   D-Fructose 6-phosphate [periplasm] + 2 Phosphate [cytosol] -> D-Fructose 6-phosphate [cytosol] + 2 Phosphate [periplasm]
   Genes: KPSP_03855

72. Enterochelin transport (secretion) (FEENTERtpp)
   Enterochelin [cytosol] + H+ [periplasm] -> Enterochelin [periplasm] + H+ [cytosol]
   Genes: KPSP_00340

73. Fructose transport via PEP:Pyr PTS (f6p generating) (periplasm) (FRUpts2pp)
   D-Fructose [periplasm] + Phosphoenolpyruvate [cytosol] -> D-Fructose 6-phosphate [cytosol] + Pyruvate [cytosol]
   Genes: KPSP_02078 and KPSP_00632 and KPSP_02077 and KPSP_02076 and KPSP_00633

74. D-fructose transport via PEP:Pyr PTS (periplasm) (FRUptspp)
   D-Fructose [periplasm] + Phosphoenolpyruvate [cytosol] -> D-Fructose 1-phosphate [cytosol] + Pyruvate [cytosol]
   Genes: KPSP_00797 and KPSP_00795 and KPSP_00632 and KPSP_00633

75. L-fucose transport via proton symport (periplasm) (FUCtpp)
   L-Fucose [periplasm] + H+ [periplasm] <-> L-Fucose [cytosol] + H+ [cytosol]
   Genes: KPSP_03217

76. Fumarate transport via proton symport (2 H) (periplasm) (FUMt2_2pp)
   Fumarate [periplasm] + 2 H+ [periplasm] -> Fumarate [cytosol] + 2 H+ [cytosol]
   Genes: KPSP_01730

77. Fumarate transport via proton symport (3 H) (periplasm) (FUMt2_3pp)
   Fumarate [periplasm] + 3 H+ [periplasm] -> Fumarate [cytosol] + 3 H+ [cytosol]
   Genes: KPSP_04679 or KPSP_02911 or KPSP_00387

78. Sn-glycerol-3-phosphocholine transport via ABC system (periplasm) (G3PCabcpp)
   ATP C10H12N5O13P3 [cytosol] + Sn-Glycero-3-phosphocholine [periplasm] + H2O [cytosol] -> ADP C10H12N5O10P2 [cytosol] + Sn-Glycero-3-phosphocholine [cytosol] + H+ [cytosol] + Phosphate [cytosol]
   Genes: KPSP_04706 and KPSP_04708 and KPSP_04707 and KPSP_04705

79. Sn-glycerol-3-phosphoethanolamine transport via ABC system (periplasm) (G3PEabcpp)
   ATP C10H12N5O13P3 [cytosol] + Sn-Glycero-3-phosphoethanolamine [periplasm] + H2O [cytosol] -> ADP C10H12N5O10P2 [cytosol] + Sn-Glycero-3-phosphoethanolamine [cytosol] + H+ [cytosol] + Phosphate [cytosol]
   Genes: KPSP_04706 and KPSP_04708 and KPSP_04707 and KPSP_04705

80. Sn-glycerol-3-phosphoglycerol transport via ABC system (periplasm) (G3PGabcpp)
   ATP C10H12N5O13P3 [cytosol] + Glycerophosphoglycerol [periplasm] + H2O [cytosol] -> ADP C10H12N5O10P2 [cytosol] + Glycerophosphoglycerol [cytosol] + H+ [cytosol] + Phosphate [cytosol]
   Genes: KPSP_04706 and KPSP_04708 and KPSP_04707 and KPSP_04705

81. Sn-glycerol-3-phosphoethanolamine transport via ABC system (periplasm) (G3PIabcpp)
   ATP C10H12N5O13P3 [cytosol] + Sn-Glycero-3-phospho-1-inositol [periplasm] + H2O [cytosol] -> ADP C10H12N5O10P2 [cytosol] + Sn-Glycero-3-phospho-1-inositol [cytosol] + H+ [cytosol] + Phosphate [cytosol]
   Genes: KPSP_04706 and KPSP_04708 and KPSP_04707 and KPSP_04705

82. Sn-glycerol-3-phosphoserine transport via ABC system (periplasm) (G3PSabcpp)
   ATP C10H12N5O13P3 [cytosol] + Glycerophosphoserine [periplasm] + H2O [cytosol] -> ADP C10H12N5O10P2 [cytosol] + Glycerophosphoserine [cytosol] + H+ [cytosol] + Phosphate [cytosol]
   Genes: KPSP_04706 and KPSP_04708 and KPSP_04707 and KPSP_04705

83. Glucose-6-phosphate transport via phosphate antiport (periplasm) (G6Pt6_2pp)
   D-Glucose 6-phosphate [periplasm] + 2 Phosphate [cytosol] -> D-Glucose 6-phosphate [cytosol] + 2 Phosphate [periplasm]
   Genes: KPSP_03855

84. L-galactonate transport via proton symport (periplasm) (GALCTNLt2pp)
   L-Galactonate [periplasm] + H+ [periplasm] -> L-Galactonate [cytosol] + H+ [cytosol]
   Genes: KPSP_04335

85. D-galactonate transport via proton symport (periplasm) (GALCTNt2pp)
   D-Galactonate [periplasm] + H+ [periplasm] -> D-Galactonate [cytosol] + H+ [cytosol]
   Genes: KPSP_03828

86. D-galactarte transport via proton symport, reversible (periplasm) (GALCTt2rpp)
   D-Galactarate [periplasm] + H+ [periplasm] <-> D-Galactarate [cytosol] + H+ [cytosol]
   Genes: KPSP_03195 or KPSP_02352

87. D-galacturonate transport via proton symport, reversible (periplasm) (GALURt2rpp)
   D-Galacturonate [periplasm] + H+ [periplasm] <-> D-Galacturonate [cytosol] + H+ [cytosol]
   Genes: KPSP_02371

88. D-galactose transport via ABC system (periplasm) (GALabcpp), EC 3.6.3.17
   ATP C10H12N5O13P3 [cytosol] + D-Galactose [periplasm] + H2O [cytosol] -> ADP C10H12N5O10P2 [cytosol] + D-Galactose [cytosol] + H+ [cytosol] + Phosphate [cytosol]
   Genes: KPSP_00809 and KPSP_00808 and KPSP_00807

89. D-galactose transport in via proton symport (periplasm) (GALt2pp)
   D-Galactose [periplasm] + H+ [periplasm] -> D-Galactose [cytosol] + H+ [cytosol]
   Genes: KPSP_01373

90. D-Glucosamine 6-phosphate transport via phosphate antiport (periplasm) (GAM6Pt6_2pp)
   D-Glucosamine 6-phosphate [periplasm] + 2 Phosphate [cytosol] -> D-Glucosamine 6-phosphate [cytosol] + 2 Phosphate [periplasm]
   Genes: KPSP_03855

91. D-glucosamine transport via PEP:Pyr PTS (periplasm) (GAMptspp)
   D-Glucosamine [periplasm] + Phosphoenolpyruvate [cytosol] -> D-Glucosamine 6-phosphate [cytosol] + Pyruvate [cytosol]
   Genes: KPSP_02078 and KPSP_00632 and KPSP_02077 and KPSP_02076 and KPSP_00633

92. D-gluconate transport via proton symport, reversible (periplasm) (GLCNt2rpp)
   D-Gluconate [periplasm] + H+ [periplasm] <-> D-Gluconate [cytosol] + H+ [cytosol]
   Genes: KPSP_04718 or KPSP_04402

93. D-glucarate transport via proton symport, reversible (periplasm) (GLCRt2rpp)
   D-Glucarate [periplasm] + H+ [periplasm] <-> D-Glucarate [cytosol] + H+ [cytosol]
   Genes: KPSP_03195 or KPSP_02352

94. D-glucuronate transport via proton symport, reversible (periplasm) (GLCURt2rpp)
   D-Glucuronate [periplasm] + H+ [periplasm] <-> D-Glucuronate [cytosol] + H+ [cytosol]
   Genes: KPSP_02371

95. D-glucose transport via ABC system (periplasm) (GLCabcpp), EC 3.6.3.17
   ATP C10H12N5O13P3 [cytosol] + D-Glucose [periplasm] + H2O [cytosol] -> ADP C10H12N5O10P2 [cytosol] + D-Glucose [cytosol] + H+ [cytosol] + Phosphate [cytosol]
   Genes: KPSP_00809 and KPSP_00808 and KPSP_00807

96. D-glucose transport via PEP:Pyr PTS (periplasm) (GLCptspp)
   D-Glucose [periplasm] + Phosphoenolpyruvate [cytosol] -> D-Glucose 6-phosphate [cytosol] + Pyruvate [cytosol]
   Genes: (KPSP_02078 and KPSP_00632 and KPSP_02077 and KPSP_00633 and KPSP_02076) or (KPSP_00631 and KPSP_00632 and KPSP_02008 and KPSP_00633) or (KPSP_00631 and KPSP_00632 and KPSP_03421 and KPSP_00633)

97. D-glucose transport in via proton symport (periplasm) (GLCt2pp)
   D-Glucose [periplasm] + H+ [periplasm] -> D-Glucose [cytosol] + H+ [cytosol]
   Genes: KPSP_01373

98. L-glutamine transport via ABC system (periplasm) (GLNabcpp), EC 3.6.3.21
   ATP C10H12N5O13P3 [cytosol] + L-Glutamine [periplasm] + H2O [cytosol] -> ADP C10H12N5O10P2 [cytosol] + L-Glutamine [cytosol] + H+ [cytosol] + Phosphate [cytosol]
   Genes: KPSP_02701 and KPSP_02700 and KPSP_02702

99. L-glutamate transport via ABC system (periplasm) (GLUabcpp), EC 3.6.3.21
   ATP C10H12N5O13P3 [cytosol] + L-Glutamate [periplasm] + H2O [cytosol] -> ADP C10H12N5O10P2 [cytosol] + L-Glutamate [cytosol] + H+ [cytosol] + Phosphate [cytosol]
   Genes: KPSP_00413 and KPSP_00411 and KPSP_00412 and KPSP_00414

100. L-glutamate transport via proton symport, reversible (periplasm) (GLUt2rpp)
   L-Glutamate [periplasm] + H+ [periplasm] <-> L-Glutamate [cytosol] + H+ [cytosol]
   Genes: KPSP_02867

101. Na+/glutamate symport (periplasm) (GLUt4pp)
   L-Glutamate [periplasm] + Sodium [periplasm] -> L-Glutamate [cytosol] + Sodium [cytosol]
   Genes: KPSP_01598

102. Glyceraldehyde facilitated diffusion (periplasm) (GLYALDtpp)
   D-Glyceraldehyde [periplasm] <-> D-Glyceraldehyde [cytosol]
   Genes: KPSP_02408 or KPSP_01600

103. Glycine betaine transport via ABC system (periplasm) (GLYBabcpp)
   ATP C10H12N5O13P3 [cytosol] + Glycine betaine [periplasm] + H2O [cytosol] -> ADP C10H12N5O10P2 [cytosol] + Glycine betaine [cytosol] + H+ [cytosol] + Phosphate [cytosol]
   Genes: KPSP_00828 and KPSP_00827 and KPSP_00829 and KPSP_00826

104. Sn-Glycerol 3-phosphate transport via ABC system (periplasm) (GLYC3Pabcpp), EC 3.6.3.20
   ATP C10H12N5O13P3 [cytosol] + Glycerol 3-phosphate [periplasm] + H2O [cytosol] -> ADP C10H12N5O10P2 [cytosol] + Glycerol 3-phosphate [cytosol] + H+ [cytosol] + Phosphate [cytosol]
   Genes: KPSP_04706 and KPSP_04708 and KPSP_04707 and KPSP_04705

105. Glycerol-3-phosphate : phosphate antiporter (periplasm) (GLYC3Pt6pp)
   Glycerol 3-phosphate [periplasm] + Phosphate [cytosol] -> Glycerol 3-phosphate [cytosol] + Phosphate [periplasm]
   Genes: KPSP_00748

106. D-glycerate transport via proton symport, reversible (periplasm) (GLYCAt2rpp)
   (R)-Glycerate [periplasm] + H+ [periplasm] <-> (R)-Glycerate [cytosol] + H+ [cytosol]
   Genes: KPSP_03195 or KPSP_02352

107. Glycolate transport via proton symport, reversible (periplasm) (GLYCLTt2rpp)
   Glycolate C2H3O3 [periplasm] + H+ [periplasm] <-> Glycolate C2H3O3 [cytosol] + H+ [cytosol]
   Genes: KPSP_01663

108. Glycolate transport via sodium symport (periplasm) (GLYCLTt4pp)
   Glycolate C2H3O3 [periplasm] + Sodium [periplasm] -> Glycolate C2H3O3 [cytosol] + Sodium [cytosol]
   Genes: KPSP_02864

109. Glycerol transport via channel (periplasm) (GLYCtpp)
   Glycerol [cytosol] <-> Glycerol [periplasm]
   Genes: KPSP_02408 or KPSP_01600

110. Glycine transport in via proton symport (periplasm) (GLYt2pp)
   Glycine [periplasm] + H+ [periplasm] -> Glycine [cytosol] + H+ [cytosol]
   Genes: KPSP_02979

111. Glycine transport in via sodium symport (periplasm) (GLYt4pp)
   Glycine [periplasm] + Sodium [periplasm] -> Glycine [cytosol] + Sodium [cytosol]
   Genes: KPSP_03257

112. Guanosine transport in via proton symport (periplasm) (GSNt2pp)
   Guanosine [periplasm] + H+ [periplasm] -> Guanosine [cytosol] + H+ [cytosol]
   Genes: KPSP_01350

113. H2O transport via diffusion (periplasm) (H2Otpp)
   H2O [periplasm] <-> H2O [cytosol]
   Genes: KPSP_02773

114. 3-hydroxycinnamic acid transport via proton symport, reversible (periplasm) (HCINNMt2rpp)
   3-hydroxycinnamic acid [periplasm] + H+ [periplasm] <-> 3-hydroxycinnamic acid [cytosol] + H+ [cytosol]
   Genes: KPSP_04019

115. L-histidine transport via ABC system (periplasm) (HISabcpp), EC 3.6.3.21
   ATP C10H12N5O13P3 [cytosol] + H2O [cytosol] + L-Histidine [periplasm] -> ADP C10H12N5O10P2 [cytosol] + H+ [cytosol] + L-Histidine [cytosol] + Phosphate [cytosol]
   Genes: KPSP_00697 and KPSP_00698 and KPSP_00696 and KPSP_00699

116. L-histidine reversible transport via proton symport (periplasm) (HISt2rpp)
   H+ [periplasm] + L-Histidine [periplasm] <-> H+ [cytosol] + L-Histidine [cytosol]
   Genes: KPSP_02520

117. L-homoserineserine efflux via proton symport (HOMt2pp)
   H+ [periplasm] + L-Homoserine [cytosol] -> H+ [cytosol] + L-Homoserine [periplasm]
   Genes: KPSP_02704 or KPSP_03925

118. 3-(3-hydroxyphenyl)propionate transport via proton symport, reversible (periplasm) (HPPPNt2rpp)
   3-(3-hydroxy-phenyl)propionate [periplasm] + H+ [periplasm] <-> 3-(3-hydroxy-phenyl)propionate [cytosol] + H+ [cytosol]
   Genes: KPSP_04019

119. L-isoleucine transport via ABC system (periplasm) (ILEabcpp)
   ATP C10H12N5O13P3 [cytosol] + H2O [cytosol] + L-Isoleucine [periplasm] -> ADP C10H12N5O10P2 [cytosol] + H+ [cytosol] + L-Isoleucine [cytosol] + Phosphate [cytosol]
   Genes: KPSP_05005 and KPSP_05008 and KPSP_05007 and KPSP_01785 and KPSP_05006

120. L-isoleucine reversible transport via proton symport (periplasm) (ILEt2rpp)
   H+ [periplasm] + L-Isoleucine [periplasm] <-> H+ [cytosol] + L-Isoleucine [cytosol]
   Genes: KPSP_00058

121. Inosine transport in via proton symport (periplasm) (INSt2pp)
   H+ [periplasm] + Inosine [periplasm] -> H+ [cytosol] + Inosine [cytosol]
   Genes: KPSP_01350

122. Isethionate transport via ABC system (periplasm) (ISETACabcpp)
   ATP C10H12N5O13P3 [cytosol] + H2O [cytosol] + Isethionic acid [periplasm] -> ADP C10H12N5O10P2 [cytosol] + H+ [cytosol] + Isethionic acid [cytosol] + Phosphate [cytosol]
   Genes: (KPSP_04227 and KPSP_04229 and KPSP_04230) or (KPSP_00026 and KPSP_00027 and KPSP_00028)

123. KDO(2)-lipid IV A transport via ABC system (periplasm) (K2L4Aabcpp)
   ATP C10H12N5O13P3 [cytosol] + H2O [cytosol] + KDO(2)-lipid IV(A) [cytosol] -> ADP C10H12N5O10P2 [cytosol] + H+ [cytosol] + KDO(2)-lipid IV(A) [periplasm] + Phosphate [cytosol]
   Genes: KPSP_04255

124. L-lactate reversible transport via proton symport (periplasm) (L_LACt2rpp)
   H+ [periplasm] + L-Lactate [periplasm] <-> H+ [cytosol] + L-Lactate [cytosol]
   Genes: KPSP_01663

125. L-leucine transport via ABC system (periplasm) (LEUabcpp)
   ATP C10H12N5O13P3 [cytosol] + H2O [cytosol] + L-Leucine [periplasm] -> ADP C10H12N5O10P2 [cytosol] + H+ [cytosol] + L-Leucine [cytosol] + Phosphate [cytosol]
   Genes: (KPSP_05005 and KPSP_05008 and KPSP_01785 and KPSP_05007 and KPSP_05006) or (KPSP_05005 and KPSP_05008 and KPSP_05004 and KPSP_05007 and KPSP_05006)

126. L-leucine reversible transport via proton symport (periplasm) (LEUt2rpp)
   H+ [periplasm] + L-Leucine [periplasm] <-> H+ [cytosol] + L-Leucine [cytosol]
   Genes: KPSP_00058

127. L-Lyxose transport via proton symport (periplasm) (LYXt2pp)
   H+ [periplasm] + L-Lyxose [periplasm] -> H+ [cytosol] + L-Lyxose [cytosol]
   Genes: KPSP_04070

128. D-Malate transport via proton symport (2 H) (periplasm) (MALDt2_2pp)
   2 H+ [periplasm] + D-Malate [periplasm] -> 2 H+ [cytosol] + D-Malate [cytosol]
   Genes: KPSP_01730

129. Maltohexaose transport via ABC system (periplasm) (MALTHXabcpp)
   ATP C10H12N5O13P3 [cytosol] + H2O [cytosol] + Maltohexaose [periplasm] -> ADP C10H12N5O10P2 [cytosol] + H+ [cytosol] + Maltohexaose [cytosol] + Phosphate [cytosol]
   Genes: KPSP_02816 and KPSP_02817 and KPSP_02814 and KPSP_02815

130. Maltopentaose transport via ABC system (periplasm) (MALTPTabcpp)
   ATP C10H12N5O13P3 [cytosol] + H2O [cytosol] + Maltopentaose [periplasm] -> ADP C10H12N5O10P2 [cytosol] + H+ [cytosol] + Maltopentaose [cytosol] + Phosphate [cytosol]
   Genes: KPSP_02816 and KPSP_02817 and KPSP_02814 and KPSP_02815

131. Maltotriose transport via ABC system (periplasm) (MALTTRabcpp), EC 3.6.3
   ATP C10H12N5O13P3 [cytosol] + H2O [cytosol] + Maltotriose C18H32O16 [periplasm] -> ADP C10H12N5O10P2 [cytosol] + H+ [cytosol] + Maltotriose C18H32O16 [cytosol] + Phosphate [cytosol]
   Genes: KPSP_02816 and KPSP_02817 and KPSP_02814 and KPSP_02815

132. Maltotetraose transport via ABC system (periplasm) (MALTTTRabcpp), EC 3.6.3
   ATP C10H12N5O13P3 [cytosol] + H2O [cytosol] + Maltotetraose [periplasm] -> ADP C10H12N5O10P2 [cytosol] + H+ [cytosol] + Maltotetraose [cytosol] + Phosphate [cytosol]
   Genes: KPSP_02816 and KPSP_02817 and KPSP_02814 and KPSP_02815

133. Maltose transport via ABC system (periplasm) (MALTabcpp), EC 3.6.3.19
   ATP C10H12N5O13P3 [cytosol] + H2O [cytosol] + Maltose C12H22O11 [periplasm] -> ADP C10H12N5O10P2 [cytosol] + H+ [cytosol] + Maltose C12H22O11 [cytosol] + Phosphate [cytosol]
   Genes: KPSP_02816 and KPSP_02817 and KPSP_02814 and KPSP_02815

134. Maltose transport via PEP:Pyr PTS (periplasm) (MALTptspp)
   Maltose C12H22O11 [periplasm] + Phosphoenolpyruvate [cytosol] -> Maltose 6'-phosphate [cytosol] + Pyruvate [cytosol]
   Genes: KPSP_00631 and KPSP_02008 and KPSP_00632 and KPSP_00633

135. Malate transport via proton symport (2 H) (periplasm) (MALt2_2pp)
   2 H+ [periplasm] + L-Malate [periplasm] -> 2 H+ [cytosol] + L-Malate [cytosol]
   Genes: KPSP_01730

136. Malate transport via proton symport (3 H) (periplasm) (MALt2_3pp)
   3 H+ [periplasm] + L-Malate [periplasm] -> 3 H+ [cytosol] + L-Malate [cytosol]
   Genes: KPSP_02911 or KPSP_04679

137. Mannose-6-phosphate transport via phosphate antiport (periplasm) (MAN6Pt6_2pp)
   D-Mannose 6-phosphate [periplasm] + 2 Phosphate [cytosol] -> D-Mannose 6-phosphate [cytosol] + 2 Phosphate [periplasm]
   Genes: KPSP_03855

138. D-mannose transport via PEP:Pyr PTS (periplasm) (MANptspp)
   D-Mannose [periplasm] + Phosphoenolpyruvate [cytosol] -> D-Mannose 6-phosphate [cytosol] + Pyruvate [cytosol]
   Genes: KPSP_02078 and KPSP_00632 and KPSP_02077 and KPSP_02076 and KPSP_00633

139. L-arabinose transport via proton symport (periplasm) (ARBt2rpp)
   L-Arabinose [periplasm] + H+ [periplasm] <-> L-Arabinose [cytosol] + H+ [cytosol]
   Genes: KPSP_01469

140. L-arabinose transport via proton antiport (periplasm) (ARBt3ipp)
   L-Arabinose [cytosol] + H+ [periplasm] -> L-Arabinose [periplasm] + H+ [cytosol]
   Genes: KPSP_04289

141. Arginine/ornithine antiporter (periplasm) (ARGORNt7pp)
   L-Arginine [periplasm] + Ornithine [cytosol] <-> L-Arginine [cytosol] + Ornithine [periplasm]
   Genes: KPSP_04614

142. L-arginine transport out via proton antiport (cytoplasm to periplasm) (ARGt3pp)
   L-Arginine [cytosol] + H+ [periplasm] -> L-Arginine [periplasm] + H+ [cytosol]
   Genes: KPSP_01383

143. L-arginine transport via ABC system (periplasm) (ARGabcpp), EC 3.6.3.21
   L-Arginine [periplasm] + ATP C10H12N5O13P3 [cytosol] + H2O [cytosol] -> ADP C10H12N5O10P2 [cytosol] + L-Arginine [cytosol] + H+ [cytosol] + Phosphate [cytosol]
   Genes: (KPSP_00695 and KPSP_00697 and KPSP_00698 and KPSP_00699) or (KPSP_02760 and KPSP_02756 and KPSP_02759 and KPSP_02757 and KPSP_02758)

144. Lysine/Cadaverine antiporter (periplasm) (CADVtpp)
   1,5-Diaminopentane [cytosol] + H+ [periplasm] + L-Lysine [periplasm] -> 1,5-Diaminopentane [periplasm] + H+ [cytosol] + L-Lysine [cytosol]
   Genes: KPSP_00214

145. L-lysine transport out via proton antiport (cytoplasm to periplasm) (LYSt3pp)
   H+ [periplasm] + L-Lysine [cytosol] -> H+ [cytosol] + L-Lysine [periplasm]
   Genes: KPSP_01383

146. L-lysine transport via ABC system (periplasm) (LYSabcpp), EC 3.6.3.21
   ATP C10H12N5O13P3 [cytosol] + H2O [cytosol] + L-Lysine [periplasm] -> ADP C10H12N5O10P2 [cytosol] + H+ [cytosol] + L-Lysine [cytosol] + Phosphate [cytosol]
   Genes: KPSP_00695 and KPSP_00697 and KPSP_00698 and KPSP_00699

147. L-lysine transport in via proton symport (periplasm) (LYSt2pp)
   H+ [periplasm] + L-Lysine [periplasm] -> H+ [cytosol] + L-Lysine [cytosol]
   Genes: KPSP_00801

148. Formate transport via proton symport (uptake only, periplasm) (FORt2pp)
   Formate [periplasm] + H+ [periplasm] -> Formate [cytosol] + H+ [cytosol]
   Genes: KPSP_04264

149. Formate transport via diffusion (cytoplasm to periplasm) (FORtppi)
   Formate [cytosol] -> Formate [periplasm]
   Genes: KPSP_04264

150. Glutathione export via ABC system (cytoplasm to periplasm) (GTHRDabc2pp)
   ATP C10H12N5O13P3 [cytosol] + Reduced glutathione [cytosol] + H2O [cytosol] -> ADP C10H12N5O10P2 [cytosol] + Reduced glutathione [periplasm] + H+ [cytosol] + Phosphate [cytosol]
   Genes: KPSP_02783 and KPSP_02782

151. Reduced glutathione via ABC system (periplasm) (GTHRDabcpp)
   ATP C10H12N5O13P3 [cytosol] + Reduced glutathione [periplasm] + H2O [cytosol] -> ADP C10H12N5O10P2 [cytosol] + Reduced glutathione [cytosol] + H+ [cytosol] + Phosphate [cytosol]
   Genes: KPSP_02727 and KPSP_02728 and KPSP_02726 and KPSP_02725

152. Indole transport via proton symport, irreversible (periplasm) (INDOLEt2pp)
   H+ [cytosol] + Indole [cytosol] -> H+ [periplasm] + Indole [periplasm]
   Genes: KPSP_02239 and KPSP_02240

153. Indole transport via proton symport, reversible (periplasm) (INDOLEt2rpp)
   H+ [periplasm] + Indole [periplasm] <-> H+ [cytosol] + Indole [cytosol]
   Genes: KPSP_02334

154. Lactose transport via proton aniport (periplasm) (LCTSt3ipp)
   H+ [periplasm] + Lactose C12H22O11 [cytosol] -> H+ [cytosol] + Lactose C12H22O11 [periplasm]
   Genes: KPSP_04289 or KPSP_00794 or KPSP_02474

155. Lactose transport via proton symport (periplasm) (LCTStpp)
   H+ [periplasm] + Lactose C12H22O11 [periplasm] <-> H+ [cytosol] + Lactose C12H22O11 [cytosol]
   Genes: KPSP_04309

Genes: KPSP_02816, KPSP_02814, KPSP_02817, KPSP_02815, KPSP_01489, KPSP_04450, KPSP_00631, KPSP_03421, KPSP_00632, KPSP_00633, KPSP_00433, KPSP_02078, KPSP_02077, KPSP_02076, KPSP_01565, KPSP_04294, KPSP_04417, KPSP_02864, KPSP_01350, KPSP_00651, KPSP_02577, KPSP_03963, KPSP_03966, KPSP_00485, KPSP_01711, KPSP_01712, KPSP_01708, KPSP_01709, KPSP_01710, KPSP_05005, KPSP_05008, KPSP_05007, KPSP_01785, KPSP_05006, KPSP_02979, KPSP_03257, KPSP_02570, KPSP_02571, KPSP_02572, KPSP_01469, KPSP_04289, KPSP_04614, KPSP_00695, KPSP_00697, KPSP_00698, KPSP_00699, KPSP_02760, KPSP_02756, KPSP_02759, KPSP_02757, KPSP_02758, KPSP_01383, KPSP_02967, KPSP_02965, KPSP_02966, KPSP_01091, KPSP_01429, KPSP_00411, KPSP_00413, KPSP_00412, KPSP_00414, KPSP_01730, KPSP_02911, KPSP_04679, KPSP_02867, KPSP_04227, KPSP_04229, KPSP_04230, KPSP_00026, KPSP_00027, KPSP_00028, KPSP_00214, KPSP_00828, KPSP_00827, KPSP_00829, KPSP_00826, KPSP_00317, KPSP_03755, KPSP_03754, KPSP_03756, KPSP_02890, KPSP_00661, KPSP_02783, KPSP_02782, KPSP_01663, KPSP_03855, KPSP_00340, KPSP_04264, KPSP_00797, KPSP_00795, KPSP_03217, KPSP_00387, KPSP_04706, KPSP_04708, KPSP_04707, KPSP_04705, KPSP_04335, KPSP_03828, KPSP_03195, KPSP_02352, KPSP_02371, KPSP_00809, KPSP_00808, KPSP_00807, KPSP_01373, KPSP_04718, KPSP_04402, KPSP_02008, KPSP_02701, KPSP_02700, KPSP_02702, KPSP_01598, KPSP_02408, KPSP_01600, KPSP_00748, KPSP_02727, KPSP_02728, KPSP_02726, KPSP_02725, KPSP_02773, KPSP_04019, KPSP_00696, KPSP_02520, KPSP_02704, KPSP_03925, KPSP_00058, KPSP_02239, KPSP_02240, KPSP_02334, KPSP_04255, KPSP_00794, KPSP_02474, KPSP_04309, KPSP_05004, KPSP_00801, KPSP_04070